# Cardiolipin Biosynthesis CL(a-13:0/a-15:0/16:0/24:0) (SMP0543317)

Organism: Bos taurus
Category: Metabolite Pathway / Metabolic
Propagated by homology from SMP0359433

## Description
Cardiolipin (CL) is an important component of the inner mitochondrial membrane where it constitutes about 20% of the total lipid composition. It is essential for the optimal function of numerous enzymes that are involved in mitochondrial energy metabolism (Wikipedia). Cardiolipin biosynthesis occurs mainly in the mitochondria, but there also exists an alternative synthesis route for CDP-diacylglycerol that takes place in the endoplasmic reticulum. This second route may supplement this pathway. All membrane-localized enzymes are coloured dark green in the image. First, dihydroxyacetone phosphate (or glycerone phosphate) from glycolysis is used by the cytosolic enzyme glycerol-3-phosphate dehydrogenase [NAD(+)] to synthesize sn-glycerol 3-phosphate. Second, the mitochondrial outer membrane enzyme glycerol-3-phosphate acyltransferase esterifies an acyl-group to the sn-1 position of sn-glycerol 3-phosphate to form 1-acyl-sn-glycerol 3-phosphate (lysophosphatidic acid or LPA). Third, the enzyme 1-acyl-sn-glycerol-3-phosphate acyltransferase converts LPA into phosphatidic acid (PA or 1,2-diacyl-sn-glycerol 3-phosphate) by esterifying an acyl-group to the sn-2 position of the glycerol backbone. PA is then transferred to the inner mitochondrial membrane to continue cardiolipin synthesis. Fourth, magnesium-dependent phosphatidate cytidylyltransferase catalyzes the conversion of PA into CDP-diacylglycerol. Fifth, CDP-diacylglycerol--glycerol-3-phosphate 3-phosphatidyltransferase synthesizes phosphatidylglycerophosphate (PGP). Sixth, phosphatidylglycerophosphatase and protein-tyrosine phosphatase dephosphorylates PGP to form phosphatidylglycerol (PG). Last, cardiolipin synthase catalyzes the synthesis of cardiolipin by transferring a phosphatidyl group from a second CDP-diacylglycerol to PG. It requires a divalent metal cation cofactor.

## Proteins
Glycerol-3-phosphate dehydrogenase [NAD(+)], cytoplasmic (GPD1, Q5EA88); Phosphatidate cytidylyltransferase 2 (CDS2, A0JNC1); CDP-diacylglycerol--glycerol-3-phosphate 3-phosphatidyltransferase, mitochondrial (PGS1, Q2KJ28)

## Metabolites
Anteisopentadecanoyl-CoA; Anteisotridecanoyl-CoA; CDP-DG(16:0/24:0); CDP-DG(a-13:0/a-15:0); Cytidine monophosphate; Cytidine triphosphate; Dihydroxyacetone phosphate; Glycerol 3-phosphate; LysoPA(a-13:0/0:0); NAD; NADH; PA(a-13:0/a-15:0); PG(16:0/16:0); PGP(a-13:0/a-15:0)

## Reactions among these elements
1. Dihydroxyacetone phosphate + NADH => Glycerol 3-phosphate + NAD; catalysed by Glycerol-3-phosphate dehydrogenase [NAD(+)], cytoplasmic (GPD1)
2. Anteisotridecanoyl-CoA + Glycerol 3-phosphate => Coenzyme A + LysoPA(a-13:0/0:0); catalysed by Glycerol-3-phosphate acyltransferase
3. LysoPA(a-13:0/0:0) + Anteisopentadecanoyl-CoA => PA(a-13:0/a-15:0) + Coenzyme A; catalysed by 1-Acyl-sn-glycerol-3-phosphate acyltransferase epsilon
4. Cytidine triphosphate + PA(a-13:0/a-15:0) => Pyrophosphate + CDP-DG(a-13:0/a-15:0); catalysed by Phosphatidate cytidylyltransferase 2
5. CDP-DG(a-13:0/a-15:0) + Glycerol 3-phosphate => PGP(a-13:0/a-15:0) + Cytidine monophosphate; catalysed by CDP-diacylglycerol--glycerol-3-phosphate 3-phosphatidyltransferase, mitochondrial

## References
PMID 16305752, PMID 16276094, PMID 19393038